Bacterial chemotaxis - Halomicrobium mukohataei JP60
KEGG pathway halz02030
Organism: Halomicrobium mukohataei JP60 (Prokaryotes > Archaea > Methanobacteriota > Halomicrobium)
Genes are placed on KEGG's reference pathway by orthology. The organism may not use every step.
Class: Cellular Processes > Cell motility

Chemotaxis is the process by which cells sense chemical gradients in their environment and then move towards more favorable conditions. In chemotaxis, events at the receptors control autophosphorylation of the CheA histidine kinase, and the phosphohistidine is the substrate for the response regulator CheY, which catalyzes the transfer of the phosphoryl group to a conserved aspartate. The resulting CheY-P can interact with the switch mechanism in the motor. This interaction causes a change in behavior, such as in direction or speed of rotation of flagella.

[Interactions and regulation (reference wiring, genes placed by orthology)]
* E5139_04535 [cheA] activates E5139_04475 [cheY] and E5139_04530 [cheB] by phosphorylation.
* E5139_04530 [cheB] activates and inhibits E5139_00695 [mcp] group (E5139_00695 [mcp], E5139_02420 [mcp], E5139_02805 [mcp], E5139_04690 [mcp], E5139_08245 [mcp], E5139_08610 [mcp], E5139_11295 [mcp], E5139_11325 [mcp], E5139_11900 [mcp], E5139_14420 [mcp], E5139_15245 [mcp], E5139_15430 [mcp], E5139_15715 [mcp]) by demethylation.
* E5139_00695 [mcp] group activates the complex of E5139_04525 [cheW] + E5139_04535 [cheA].
* E5139_04475 [cheY] dissociates from E5139_04470 [cheC] group (E5139_04470 [cheC], E5139_07765 [cheC], E5139_13925 [cheC], E5139_15010 [cheC]).
* E5139_04470 [cheC] group binds E5139_04465 [cheD].
* E5139_04465 [cheD] activates E5139_00695 [mcp] group.
* E5139_04540 [cheR] activates and inhibits E5139_00695 [mcp] group by methylation.

[Genes]
* E5139_00695: methyl-accepting chemotaxis protein [K03406]
* E5139_02420: methyl-accepting chemotaxis protein [K03406]
* E5139_02805: methyl-accepting chemotaxis protein [K03406]
* E5139_04690: methyl-accepting chemotaxis protein [K03406]
* E5139_08245: methyl-accepting chemotaxis protein [K03406]
* E5139_08610: HAMP domain-containing protein [K03406]
* E5139_11295: methyl-accepting chemotaxis protein [K03406]
* E5139_11325: methyl-accepting chemotaxis protein [K03406]
* E5139_11900: PAS domain-containing protein [K03406]
* E5139_14420: methyl-accepting chemotaxis protein [K03406]
* E5139_15245: methyl-accepting chemotaxis protein [K03406]
* E5139_15430: methyl-accepting chemotaxis protein [K03406]
* E5139_15715: extracellular solute-binding protein [K03406]
* E5139_04535: chemotaxis protein CheA [K03407; EC 2.7.13.3]
* E5139_04525: purine-binding chemotaxis protein CheW [K03408]
* E5139_04475: response regulator [K03413]
* E5139_04470: chemotaxis protein CheA [K03410]
* E5139_07765: chemotaxis protein CheC [K03410]
* E5139_13925: chemotaxis protein CheC [K03410]
* E5139_15010: chemotaxis protein CheC [K03410]
* E5139_04530: chemotaxis response regulator protein-glutamate methylesterase [K03412; EC 3.1.1.61, 3.5.1.44]
* E5139_04465: chemotaxis protein CheD [K03411; EC 3.5.1.44]
* E5139_04540: protein-glutamate O-methyltransferase CheR [K00575; EC 2.1.1.80]
